EMBL GEMs Corynebacterium pseudodiphtheriticum DSM 44287: 4 hydroxyphenylacetate catabolism
Organism: Corynebacterium pseudodiphtheriticum DSM 44287
7 reactions and 5 genes.
The model file names no subsystems; reactions are grouped by the subsystem or pathway that their identifiers have in BiGG, VMH, KEGG or MetaCyc, so a group may be only a fragment of its pathway.

- FADH2 + O2 + 4-Hydroxyphenylacetate -> FAD + H2O + 3-4-Dihydroxyphenylacetate in the cytosol. 4 hydroxyphenylacetate 3 monooxygenase FADH2 (EC 1.14.14.9), encoded by WP_035000409.1.
- O2 + 3-4-Dihydroxyphenylacetate -> H+ + 2-Hydroxy-5-carboxymethylmuconate-Semialdehyde in the cytosol. 3 4 dihydroxyphenylacetate 2 3 dioxygenase (EC 1.13.11.15), no gene assigned.
- H2O + NAD+ + 2-Hydroxy-5-carboxymethylmuconate-Semialdehyde -> 2 H+ + NADH + 5-Carboxymethyl-2-hydroxymuconate in the cytosol. 4 carboxy 2 hydroxymuconate 6 semialdehyde dehydrogenase (EC 1.2.1.60), encoded by WP_027018361.1.
- 5-Carboxymethyl-2-hydroxymuconate -> 5-Carboxy-2-oxohept-3-enedioate in the cytosol. 5 carboxymethyl 2 hydroxymuconate delta isomerase (EC 5.3.3.10), no gene assigned.
- H+ + 5-Carboxy-2-oxohept-3-enedioate -> CO2 + 2-Hydroxyhepta-2-4-dienedioate in the cytosol. 5 carboxy 2 oxohept 3 enedioate decarboxylation, encoded by WP_027018363.1.
- H2O + 2-Hydroxyhepta-2-4-dienedioate -> 4-Hydroxy-2-ketopimelate in the cytosol. 2hh24dd hydratase, encoded by WP_027018359.1.
- 4-Hydroxy-2-ketopimelate -> Pyruvate + Succinic semialdehyde in the cytosol. 4h2kpi Lyase (EC 4.1.2.52), encoded by WP_027018358.1.

Genes: WP_027018359.1, WP_027018358.1, WP_035000409.1, WP_027018361.1, WP_027018363.1